One subsystem of Path2Models BMID000000142663, a genome-scale metabolic model of Glaciecola psychrophila 170: 12 reactions and 11 genes.
The model assigns no subsystems; reactions are grouped by the KEGG pathway of their KEGG reaction, so a group may be only a fragment of its pathway. Arrows are two-way because the pipeline did not curate directions.

reaction | equation | compartment | EC | gene rule | PMID
O3-acetyl-L-serine:hydrogen-sulfide 2-amino-2-carboxyethyltransferase | acetate + L-cysteine zwitterion <-> O-acetyl-L-serine zwitterion + hydrogen sulfide | intracellular | 2.5.1.47, 2.5.1.49, 2.5.1.65, 4.2.99.8 | C427_2972 | -
acetyl-CoA:L-serine O-acetyltransferase | CoA + O-acetyl-L-serine zwitterion <-> acetyl-CoA(4-) + L-serine | intracellular | 2.3.1.30 | C427_4118 or C427_5257 | -
hydrogen-sulfide:NADP+ oxidoreductase | 3 H2O + 3 NADP(+) + hydrogen sulfide <-> 3 H(+) + 3 NADPH + HSO(3)(-) | intracellular | 1.8.1.2, 1.8.2.2 | C427_5213 or C427_5214 | -
adenosine 3',5'-bisphosphate,sulfite:oxidized-thioredoxin oxidoreductase (3'-phosphoadenosine-5'-phosphosulfate -forming) | H(+) + thioredoxin disulfide + adenosine 3',5'-bisphosphate + HSO(3)(-) <-> thioredoxin + 3'-phosphoadenosine-5'-phosphosulfate | intracellular | 1.8.4.8 | C427_5212 | -
ATP:adenylylsulfate 3'-phosphotransferase | H(+) + 3'-phosphoadenosine-5'-phosphosulfate + ADP <-> adenosine 5'-phosphosulfate + ATP | intracellular | 2.7.1.25 | C427_1884 or C427_1883 or C427_5470 | -
ATP:sulfate adenylyltransferase | H(+) + ATP + sulfate <-> diphosphate(3-) + adenosine 5'-phosphosulfate | intracellular | 2.7.7.4 | C427_1885 | -
3'-Phospho-5'-adenylyl sulfate 3'-phosphohydrolase | H2O + 3'-phosphoadenosine-5'-phosphosulfate <-> adenosine 5'-phosphosulfate + phosphate | intracellular | 3.1.3.7 | C427_1883 or C427_5470 or C427_1884 | -
ADP:sulfate adenylyltransferase | H(+) + sulfate + ADP <-> adenosine 5'-phosphosulfate + phosphate | intracellular | 2.7.7.5 | C427_1885 | -
Adenylylsulfate sulfohydrolase | H2O + adenosine 5'-phosphosulfate <-> 2 H(+) + AMP + sulfate | intracellular | 3.6.2.1 | C427_1885 | -
Hydrogen-sulfide:ferredoxin oxidoreductase | 8 H(+) + 3 reduced ferredoxin + HSO(3)(-) <-> 3 oxidized ferredoxin + 3 H2O + hydrogen sulfide | intracellular | 1.8.7.1 | C427_5213 or C427_5214 | -
hydrogen-sulfide:acceptor oxidoreductase | 3 H2O + hydrogen sulfide + an oxidized electron acceptor <-> 6 H(+) + AH2 + HSO(3)(-) | intracellular | 1.8.99.1 | C427_5213 or C427_5214 | -
Succinyl-CoA:L-homoserine O-succinyltransferase | CoA + O-succinyl-L-homoserinate(1-) <-> L-homoserine zwitterion + succinyl-CoA(5-) | intracellular | 2.3.1.46 | C427_3641 | -

Genes: C427_1885, C427_1884, C427_1883, C427_5470, C427_2972, C427_4118, C427_5257, C427_3641, C427_5212, C427_5213, C427_5214

Subsystem: Sulfur metabolism